# Cardiolipin Biosynthesis CL(18:1(11Z)/18:3(6Z,9Z,12Z)/20:4(8Z,11Z,14Z,17Z)/20:5(5Z,8Z,11Z,14Z,17Z)) (SMP0085166, PW086184)

Organism: Caenorhabditis elegans
Category: Metabolic

## Summary
Cardiolipin (CL) is an important component of the inner mitochondrial membrane where it constitutes about 20% of the total lipid composition. It is essential for the optimal function of numerous enzymes that are involved in mitochondrial energy metabolism (Wikipedia). Cardiolipin biosynthesis occurs mainly in the mitochondria, but there also exists an alternative synthesis route for CDP-diacylglycerol that takes place in the endoplasmic reticulum. This second route may supplement this pathway. All membrane-localized enzymes are coloured dark green in the image. First, dihydroxyacetone phosphate (or glycerone phosphate) from glycolysis is used by the cytosolic enzyme glycerol-3-phosphate dehydrogenase [NAD(+)] to synthesize sn-glycerol 3-phosphate. Second, the mitochondrial outer membrane enzyme glycerol-3-phosphate acyltransferase esterifies an acyl-group to the sn-1 position of sn-glycerol 3-phosphate to form 1-acyl-sn-glycerol 3-phosphate (lysophosphatidic acid or LPA). Third, the enzyme 1-acyl-sn-glycerol-3-phosphate acyltransferase converts LPA into phosphatidic acid (PA or 1,2-diacyl-sn-glycerol 3-phosphate) by esterifying an acyl-group to the sn-2 position of the glycerol backbone. PA is then transferred to the inner mitochondrial membrane to continue cardiolipin synthesis. Fourth, magnesium-dependent phosphatidate cytidylyltransferase catalyzes the conversion of PA into CDP-diacylglycerol. Fifth, CDP-diacylglycerol--glycerol-3-phosphate 3-phosphatidyltransferase synthesizes phosphatidylglycerophosphate (PGP). Sixth, phosphatidylglycerophosphatase and protein-tyrosine phosphatase dephosphorylates PGP to form phosphatidylglycerol (PG). Last, cardiolipin synthase catalyzes the synthesis of cardiolipin by transferring a phosphatidyl group from a second CDP-diacylglycerol to PG.

## Reactions and transport
1. NADH + Dihydroxyacetone phosphate + Hydrogen Ion => NAD + Glycerol 3-phosphate; catalysed by Glycerol-3-phosphate dehydrogenase [NAD(+)], cytoplasmic (gpdh-2)
2. Glycerol 3-phosphate + cis-Vaccenoyl-CoA => Coenzyme A + LPA(18:1(11Z)/0:0); catalysed by Probable glycerol-3-phosphate acyltransferase, mitochondrial (acl-6)
3. gamma-Linolenoyl-CoA + LPA(18:1(11Z)/0:0) => Coenzyme A + PA(18:1(11Z)/18:3(6Z,9Z,12Z)); catalysed by Putative 1-acyl-sn-glycerol-3-phosphate acyltransferase acl-1 (acl-1)
4. Transport: PA(18:1(11Z)/18:3(6Z,9Z,12Z)) [Mitochondrial Outer Membrane] => PA(18:1(11Z)/18:3(6Z,9Z,12Z)) [Mitochondrial Inner Membrane]
5. PA(18:1(11Z)/18:3(6Z,9Z,12Z)) + Cytidine triphosphate => Pyrophosphate + CDP-DG(18:1(11Z)/18:3(6Z,9Z,12Z)); catalysed by Phosphatidate cytidylyltransferase (cdgs-1); EC 2.7.7.41
6. CDP-DG(18:1(11Z)/18:3(6Z,9Z,12Z)) + Glycerol 3-phosphate => PGP(18:1(11Z)/18:3(6Z,9Z,12Z)) + Cytidine monophosphate; catalysed by CDP-diacylglycerol--glycerol-3-phosphate 3-phosphatidyltransferase (pgs-1); EC 2.7.8.5
7. PGP(18:1(11Z)/18:3(6Z,9Z,12Z)) + Water => PG(18:1(11Z)/18:3(6Z,9Z,12Z)) + Phosphate; catalysed by Uncharacterized protein (F13D11.3)
8. PG(18:1(11Z)/18:3(6Z,9Z,12Z)) + CDP-DG(20:4(8Z,11Z,14Z,17Z)/20:5(5Z,8Z,11Z,14Z,17Z)) => Cytidine monophosphate + CL(18:1(11Z)/18:3(6Z,9Z,12Z)/20:4(8Z,11Z,14Z,17Z)/20:5(5Z,8Z,11Z,14Z,17Z)); catalysed by Probable cardiolipin synthase (CMP-forming) (crls-1)

## Linked pathways
Glycolysis via Dihydroxyacetone phosphate

## Proteins
Probable glycerol-3-phosphate dehydrogenase 2 (gpdh-2, P34517); Probable cardiolipin synthase (CMP-forming) (crls-1, O01916); Uncharacterized protein (F13D11.3, Q19388); CDP-diacylglycerol--glycerol-3-phosphate 3-phosphatidyltransferase (pgs-1, Q9BL79); Phosphatidate cytidylyltransferase (cdgs-1, P53439); Putative 1-acyl-sn-glycerol-3-phosphate acyltransferase acl-1 (acl-1, Q93841); Probable glycerol-3-phosphate acyltransferase, mitochondrial (acl-6, Q22949)

## Metabolites
CDP-DG(18:1(11Z)/18:3(6Z,9Z,12Z)); CDP-DG(20:4(8Z,11Z,14Z,17Z)/20:5(5Z,8Z,11Z,14Z,17Z)); CL(18:1(11Z)/18:3(6Z,9Z,12Z)/20:4(8Z,11Z,14Z,17Z)/20:5(5Z,8Z,11Z,14Z,17Z)); Coenzyme A; Cytidine monophosphate; Cytidine triphosphate; Dihydroxyacetone phosphate; Glycerol 3-phosphate; Hydrogen Ion; LPA(18:1(11Z)/0:0); NAD; NADH; PA(18:1(11Z)/18:3(6Z,9Z,12Z)); PG(18:1(11Z)/18:3(6Z,9Z,12Z)); PGP(18:1(11Z)/18:3(6Z,9Z,12Z)); Phosphate; Pyrophosphate; Water; cis-Vaccenoyl-CoA; gamma-Linolenoyl-CoA